One subsystem of Oscillatoria-nigro-viridis (paromita98/RECONSTRUCTION-OF-GENOME-SCALE-METABOLIC-MODEL), a genome-scale metabolic model of an organism or community that the file does not name: 17 reactions and 2 genes.

1. L-cysteinylglycine dipeptidase, EC 3.4.11.1, 3.4.1.1
   H2O + Cys-Gly → Glycine + L-Cysteine  (cytosol)
   Genes: NC_019729_1_2244422_2245882

2. Nalpha-(beta-alanyl)-L-histidine hydrolase, EC 3.4.13.18
   H2O + Carnosine ⇌ beta-Alanine + L-Histidine  (cytosol)
   Genes: NC_019729_1_2244422_2245897

3. alpha-Aminobutyryl histidine hydrolase, EC 3.4.13.18
   H2O + Homocarnosine ⇌ L-Histidine + GABA  (cytosol)
   Genes: NC_019729_1_2244422_2245897

4. L-alanyl-gamma-L-glutamate peptidase, EC 3.4.13.18
   H2O + L-alanine-L-glutamate ⇌ L-Glutamate + L-Alanine  (cytosol)
   Genes: NC_019729_1_2244422_2245897

5. murein L,D-carboxypeptidase (murein5px4p) (periplasm), EC 3.4.17.13
   H2O + two disacharide linked murein units, pentapeptide crosslinked tetrapeptide (A2pm->D-ala) (middle of chain) ⇌ Ala-Ala + two disacharide linked murein units, tripeptide crosslinked tetrapeptide (A2pm->D-ala) (middle of chain)  (cytosol)

6. murein L,D-carboxypeptidase (murein5p5p) (periplasm), EC 3.4.17.13
   H2O + two linked disacharide pentapeptide murein units (uncrosslinked, middle of chain) ⇌ Ala-Ala + two linked disacharide pentapeptide and tripeptide murein units (uncrosslinked, middle of chain)  (cytosol)

7. murein L,D-carboxypeptidase (murein4p4p) (periplasm), EC 3.4.17.13
   H2O + two linked disacharide tetrapeptide murein units (uncrosslinked, middle of chain) ⇌ D-Alanine + two linked disacharide tetrapeptide and tripeptide murein units (uncrosslinked, middle of chain)  (cytosol)

8. murein L,D-carboxypeptidase (murein4p3p) (periplasm), EC 3.4.17.13
   H2O + two linked disacharide tetrapeptide and tripeptide murein units (uncrosslinked, middle of chain) ⇌ D-Alanine + two linked disacharide tripeptide murein units (uncrosslinked, middle of chain)  (cytosol)

9. murein L,D-carboxypeptidase (murein5px3p) (periplasm), EC 3.4.17.13
   H2O + two disacharide linked murein units, pentapeptide corsslinked tripeptide (A2pm->A2pm) (middle of chain) → Ala-Ala + two disacharide linked murein units, tripeptide crosslinked tripeptide (A2pm->A2pm) (middle of chain)  (cytosol)

10. aminopeptidase, EC 3.4.13.18
   H2O + ala-L-asp-L → L-Alanine + L-Aspartate  (cytosol)
   Genes: NC_019729_1_2244422_2245897

11. aminopeptidase, EC 3.4.13.18
   H2O + Gly-Met → L-Methionine + Glycine  (cytosol)
   Genes: NC_019729_1_2244422_2245897

12. aminopeptidase, EC 3.4.13.18
   H2O + gly-asp-L → L-Aspartate + Glycine  (cytosol)
   Genes: NC_019729_1_2244422_2245897

13. aminopeptidase, EC 3.4.13.18
   H2O + Ala-Gln → L-Glutamine + L-Alanine  (cytosol)
   Genes: NC_019729_1_2244422_2245897

14. aminopeptidase, EC 3.4.13.18
   H2O + L-alanylglycine → L-Alanine + Glycine  (cytosol)
   Genes: NC_019729_1_2244422_2245897

15. aminopeptidase, EC 3.4.13.18
   H2O + Ala-His → L-Alanine + L-Histidine  (cytosol)
   Genes: NC_019729_1_2244422_2245897

16. aminopeptidase, EC 3.4.13.18
   H2O + Ala-Leu → L-Alanine + L-Leucine  (cytosol)
   Genes: NC_019729_1_2244422_2245897

17. aminopeptidase, EC 3.4.13.18
   H2O + Gly-Gln → L-Glutamine + Glycine  (cytosol)
   Genes: NC_019729_1_2244422_2245897

Genes: NC_019729_1_2244422_2245882, NC_019729_1_2244422_2245897

Subsystem: muropeptide degradation